# Aminoacyl-tRNA biosynthesis - Curtobacterium sp. YC1
KEGG pathway cuy00970
Organism: Curtobacterium sp. YC1 (Prokaryotes > Bacteria > Actinomycetota > Curtobacterium)
The steps and any description are KEGG's general ones. This genome's genes are matched to them by orthology.
Only part of this genome's gene assignments is listed here.
Class: Genetic Information Processing > Translation

## Reactions
* L-Alanine => L-Alanyl-tRNA. ATP + L-Alanine + tRNA(Ala) <=> AMP + Diphosphate + L-Alanyl-tRNA (R03038, EC 6.1.1.7). Catalysed by alanyl-tRNA synthetase: alaS (I8920_08650).
* L-Asparaginyl-tRNA(Asn) => L-Aspartyl-tRNA(Asn). L-Asparaginyl-tRNA(Asn) + L-Glutamate + Orthophosphate + ADP <=> L-Aspartyl-tRNA(Asn) + L-Glutamine + ATP + H2O (R04212, EC 6.3.5.6). Catalysed by aspartyl-tRNA(Asn)/glutamyl-tRNA(Gln) amidotransferase subunit A: gatA (I8920_04425); aspartyl-tRNA(Asn)/glutamyl-tRNA(Gln) amidotransferase subunit B: gatB (I8920_04430); aspartyl-tRNA(Asn)/glutamyl-tRNA(Gln) amidotransferase subunit C: gatC (I8920_04420).
* Glutaminyl-tRNA => L-Glutamyl-tRNA(Gln). Glutaminyl-tRNA + L-Glutamate + Orthophosphate + ADP <=> L-Glutamyl-tRNA(Gln) + L-Glutamine + ATP + H2O (R03905, EC 6.3.5.7). Catalysed by aspartyl-tRNA(Asn)/glutamyl-tRNA(Gln) amidotransferase subunit A: gatA; aspartyl-tRNA(Asn)/glutamyl-tRNA(Gln) amidotransferase subunit B: gatB; aspartyl-tRNA(Asn)/glutamyl-tRNA(Gln) amidotransferase subunit C: gatC.
* L-Lysine => L-Lysyl-tRNA. ATP + L-Lysine + tRNA(Lys) <=> AMP + Diphosphate + L-Lysyl-tRNA (R03658, EC 6.1.1.6). Catalysed by lysyl-tRNA synthetase, class II: lysS (I8920_00825).
* L-Phenylalanine => L-Phenylalanyl-tRNA(Phe). ATP + L-Phenylalanine + tRNA(Phe) <=> AMP + Diphosphate + L-Phenylalanyl-tRNA(Phe) (R03660, EC 6.1.1.20). Catalysed by phenylalanyl-tRNA synthetase alpha chain: pheS (I8920_13340).
* L-Serine => L-Seryl-tRNA(Ser). ATP + L-Serine + tRNA(Ser) <=> AMP + Diphosphate + L-Seryl-tRNA(Ser) (R03662, EC 6.1.1.11). Catalysed by seryl-tRNA synthetase: serS (I8920_12295).
* L-Tryptophan => L-Tryptophanyl-tRNA(Trp). ATP + L-Tryptophan + tRNA(Trp) <=> AMP + Diphosphate + L-Tryptophanyl-tRNA(Trp) (R03664, EC 6.1.1.2). Catalysed by tryptophanyl-tRNA synthetase: trpS (I8920_10530).
* L-Valine => L-Valyl-tRNA(Val). ATP + L-Valine + tRNA(Val) <=> AMP + Diphosphate + L-Valyl-tRNA(Val) (R03665, EC 6.1.1.9). Catalysed by valyl-tRNA synthetase: valS (I8920_04910).
* L-Serine => L-Seryl-tRNA(Sec). ATP + L-Serine + tRNA(Sec) <=> AMP + Diphosphate + L-Seryl-tRNA(Sec) (R08218, EC 6.1.1.11). Catalysed by seryl-tRNA synthetase: serS.

## Other genes on the map
* I8920_00745: tRNA-Phe [K14231]
